# Cardiolipin Biosynthesis CL(a-13:0/20:0/24:0/25:0) (SMP0711331)

Organism: Rattus norvegicus
Category: Metabolite Pathway / Metabolic
Propagated by homology from SMP0245971

## Description
Cardiolipin (CL) is an important component of the inner mitochondrial membrane where it constitutes about 20% of the total lipid composition. It is essential for the optimal function of numerous enzymes that are involved in mitochondrial energy metabolism (Wikipedia). Cardiolipin biosynthesis occurs mainly in the mitochondria, but there also exists an alternative synthesis route for CDP-diacylglycerol that takes place in the endoplasmic reticulum. This second route may supplement this pathway. All membrane-localized enzymes are coloured dark green in the image. First, dihydroxyacetone phosphate (or glycerone phosphate) from glycolysis is used by the cytosolic enzyme glycerol-3-phosphate dehydrogenase [NAD(+)] to synthesize sn-glycerol 3-phosphate. Second, the mitochondrial outer membrane enzyme glycerol-3-phosphate acyltransferase esterifies an acyl-group to the sn-1 position of sn-glycerol 3-phosphate to form 1-acyl-sn-glycerol 3-phosphate (lysophosphatidic acid or LPA). Third, the enzyme 1-acyl-sn-glycerol-3-phosphate acyltransferase converts LPA into phosphatidic acid (PA or 1,2-diacyl-sn-glycerol 3-phosphate) by esterifying an acyl-group to the sn-2 position of the glycerol backbone. PA is then transferred to the inner mitochondrial membrane to continue cardiolipin synthesis. Fourth, magnesium-dependent phosphatidate cytidylyltransferase catalyzes the conversion of PA into CDP-diacylglycerol. Fifth, CDP-diacylglycerol--glycerol-3-phosphate 3-phosphatidyltransferase synthesizes phosphatidylglycerophosphate (PGP). Sixth, phosphatidylglycerophosphatase and protein-tyrosine phosphatase dephosphorylates PGP to form phosphatidylglycerol (PG). Last, cardiolipin synthase catalyzes the synthesis of cardiolipin by transferring a phosphatidyl group from a second CDP-diacylglycerol to PG. It requires a divalent metal cation cofactor.

## References
PMID 15057822, PMID 22673903, PMID 15489334, PMID 15632090